A KEGG organism pathway
Organism: Corynebacterium urealyticum DSM 7109 (Prokaryotes > Bacteria > Actinomycetota > Corynebacterium)
Projected from a reference pathway through KEGG orthologs, so not all of it need apply to this organism.

[Reactions]
* L-Tyrosine => L-Tyrosyl-tRNA(Tyr). ATP + L-Tyrosine + tRNA(Tyr) <=> AMP + Diphosphate + L-Tyrosyl-tRNA(Tyr) (R02918, EC 6.1.1.1). Catalysed by tyrosyl-tRNA synthetase: cu1101.
* L-Alanine => L-Alanyl-tRNA. ATP + L-Alanine + tRNA(Ala) <=> AMP + Diphosphate + L-Alanyl-tRNA (R03038, EC 6.1.1.7). Catalysed by alanyl-tRNA synthetase: cu0952.
* L-Arginine => L-Arginyl-tRNA(Arg). ATP + L-Arginine + tRNA(Arg) <=> AMP + Diphosphate + L-Arginyl-tRNA(Arg) (R03646, EC 6.1.1.19). Catalysed by arginyl-tRNA synthetase: cu0692.
* L-Asparaginyl-tRNA(Asn) => L-Aspartyl-tRNA(Asn). L-Asparaginyl-tRNA(Asn) + L-Glutamate + Orthophosphate + ADP <=> L-Aspartyl-tRNA(Asn) + L-Glutamine + ATP + H2O (R04212, EC 6.3.5.6). Catalysed by aspartyl-tRNA(Asn)/glutamyl-tRNA(Gln) amidotransferase subunit A: gatA (cu0735); aspartyl-tRNA(Asn)/glutamyl-tRNA(Gln) amidotransferase subunit B: gatB (cu0739); aspartyl-tRNA(Asn)/glutamyl-tRNA(Gln) amidotransferase subunit C: gatC (cu0734).
* L-Cysteine => L-Cysteinyl-tRNA(Cys). ATP + L-Cysteine + tRNA(Cys) <=> AMP + Diphosphate + L-Cysteinyl-tRNA(Cys) (R03650, EC 6.1.1.16). Catalysed by cysteinyl-tRNA synthetase: cu1671.
* Glutaminyl-tRNA => L-Glutamyl-tRNA(Gln). Glutaminyl-tRNA + L-Glutamate + Orthophosphate + ADP <=> L-Glutamyl-tRNA(Gln) + L-Glutamine + ATP + H2O (R03905, EC 6.3.5.7). Catalysed by aspartyl-tRNA(Asn)/glutamyl-tRNA(Gln) amidotransferase subunit A: gatA; aspartyl-tRNA(Asn)/glutamyl-tRNA(Gln) amidotransferase subunit B: gatB; aspartyl-tRNA(Asn)/glutamyl-tRNA(Gln) amidotransferase subunit C: gatC.
* Glycine => Glycyl-tRNA(Gly). ATP + Glycine + tRNA(Gly) <=> AMP + Diphosphate + Glycyl-tRNA(Gly) (R03654, EC 6.1.1.14). Catalysed by glycyl-tRNA synthetase: cu1323.
* L-Histidine => L-Histidyl-tRNA(His). ATP + L-Histidine + tRNA(His) <=> AMP + Diphosphate + L-Histidyl-tRNA(His) (R03655, EC 6.1.1.21). Catalysed by histidyl-tRNA synthetase: cu0947.
* L-Isoleucine => L-Isoleucyl-tRNA(Ile). ATP + L-Isoleucine + tRNA(Ile) <=> AMP + Diphosphate + L-Isoleucyl-tRNA(Ile) (R03656, EC 6.1.1.5). Catalysed by isoleucyl-tRNA synthetase: cu1195.
* L-Leucine => L-Leucyl-tRNA. ATP + L-Leucine + tRNA(Leu) <=> AMP + Diphosphate + L-Leucyl-tRNA (R03657, EC 6.1.1.4). Catalysed by leucyl-tRNA synthetase: cu1996.
* L-Lysine => L-Lysyl-tRNA. ATP + L-Lysine + tRNA(Lys) <=> AMP + Diphosphate + L-Lysyl-tRNA (R03658, EC 6.1.1.6). Catalysed by lysyl-tRNA synthetase, class II: cu1689.
* L-Methionine => L-Methionyl-tRNA. ATP + L-Methionine + tRNA(Met) <=> AMP + Diphosphate + L-Methionyl-tRNA (R03659, EC 6.1.1.10). Catalysed by methionyl-tRNA synthetase: cu0560.
* L-Phenylalanine => L-Phenylalanyl-tRNA(Phe). ATP + L-Phenylalanine + tRNA(Phe) <=> AMP + Diphosphate + L-Phenylalanyl-tRNA(Phe) (R03660, EC 6.1.1.20). Catalysed by phenylalanyl-tRNA synthetase alpha chain: cu1119; phenylalanyl-tRNA synthetase beta chain: cu1118.
* L-Proline => L-Prolyl-tRNA(Pro). ATP + L-Proline + tRNA(Pro) <=> AMP + Diphosphate + L-Prolyl-tRNA(Pro) (R03661, EC 6.1.1.15). Catalysed by prolyl-tRNA synthetase: cu0845.
* L-Serine => L-Seryl-tRNA(Ser). ATP + L-Serine + tRNA(Ser) <=> AMP + Diphosphate + L-Seryl-tRNA(Ser) (R03662, EC 6.1.1.11). Catalysed by seryl-tRNA synthetase: cu0138.
* L-Threonine => L-Threonyl-tRNA(Thr). ATP + L-Threonine + tRNA(Thr) <=> AMP + Diphosphate + L-Threonyl-tRNA(Thr) (R03663, EC 6.1.1.3). Catalysed by threonyl-tRNA synthetase: cu0925.
* L-Tryptophan => L-Tryptophanyl-tRNA(Trp). ATP + L-Tryptophan + tRNA(Trp) <=> AMP + Diphosphate + L-Tryptophanyl-tRNA(Trp) (R03664, EC 6.1.1.2). Catalysed by tryptophanyl-tRNA synthetase: cu0429.
* L-Valine => L-Valyl-tRNA(Val). ATP + L-Valine + tRNA(Val) <=> AMP + Diphosphate + L-Valyl-tRNA(Val) (R03665, EC 6.1.1.9). Catalysed by valyl-tRNA synthetase: cu1375.
* L-Aspartate => L-Aspartyl-tRNA(Asp). tRNA(Asp) + L-Aspartate + ATP <=> L-Aspartyl-tRNA(Asp) + Diphosphate + AMP (R05577, EC 6.1.1.12). Catalysed by aspartyl-tRNA synthetase: cu0949.
* L-Serine => L-Seryl-tRNA(Sec). ATP + L-Serine + tRNA(Sec) <=> AMP + Diphosphate + L-Seryl-tRNA(Sec) (R08218, EC 6.1.1.11). Catalysed by seryl-tRNA synthetase: cu0138.

[Other genes on the map]
* tRNA17: tRNA Cys [K14222]
* tRNA14: tRNA-Glu [K14224]
* tRNA32: tRNA His [K14226]
* tRNA1: tRNA Ile [K14227]
* tRNA37: tRNA Phe [K14231]
* tRNA7: tRNA Trp [K14235]
* tRNA4: tRNA Tyr [K14236]

Name of this pathway: Aminoacyl-tRNA biosynthesis - Corynebacterium urealyticum DSM 7109
KEGG pathway cur00970
Class: Genetic Information Processing > Translation
